Anaplerotic Reactions in an organism or community that the file does not name
Subsystem of GCF_022693525.1 (pascalaldo/bigg_models_data), a genome-scale metabolic model of an organism or community that the file does not name. It holds 3 reactions and 3 genes.
The model file names no subsystems; reactions are grouped by the subsystem or pathway that their identifiers have in BiGG, VMH, KEGG or MetaCyc, so a group may be only a fragment of its pathway.

1. Malic enzyme (NAD), EC 1.1.1.38, 1.1.1.39
   L-Malate + Nicotinamide adenine dinucleotide -> CO2 + Nicotinamide adenine dinucleotide - reduced + Pyruvate  (cytosol)
   Genes: CLOINNGCF_022693525_05440

2. Malic enzyme (NADP), EC 1.1.1.40
   L-Malate + Nicotinamide adenine dinucleotide phosphate -> CO2 + Nicotinamide adenine dinucleotide phosphate - reduced + Pyruvate  (cytosol)
   Genes: CLOINNGCF_022693525_05440

3. Inorganic diphosphatase, EC 3.6.1.1
   H2O + Diphosphate -> H+ + 2 Phosphate  (cytosol)
   Genes: CLOINNGCF_022693525_05815 or CLOINNGCF_022693525_06440

Genes: CLOINNGCF_022693525_05440, CLOINNGCF_022693525_05815, CLOINNGCF_022693525_06440